blankName (saracardoso/Metabolic_Models): Pool reactions
Organism: Homo sapiens
25 reactions and 19 genes.

1. MAR00010, EC 3.1.1.23
   1-acylglycerol-VLDL pool + H2O → glycerol + fatty acid-VLDL pool  (cytosol)
   Genes: MGLL or ABHD12 or ABHD6
   KEGG R01351

2. MAR00011
   0.5 fatty acid-chylomicron pool + 0.5 fatty acid-VLDL pool → fatty acid-uptake pool  (extracellular) Closed in the default model.

3. MAR00012
   fatty acid-uptake pool → 0.0001 (10Z)-heptadecenoic acid + 0.0001 (11Z,14Z)-eicosadienoic acid + 0.0001 (11Z,14Z,17Z)-eicosatrienoic acid + 0.0001 (13Z)-eicosenoic acid + 0.0001 (13Z)-octadecenoic acid + 0.0001 (13Z,16Z)-docosadienoic acid + 0.0001 (4Z,7Z,10Z,13Z,16Z)-DPA + 0.0001 (6Z,9Z)-octadecadienoic acid + 0.0001 (6Z,9Z,12Z,15Z,18Z)-TPA + 0.0001 (6Z,9Z,12Z,15Z,18Z,21Z)-THA + 0.0001 (7Z)-octadecenoic acid + 0.0001 (7Z)-tetradecenoic acid + 0.0001 (9E)-tetradecenoic acid + 0.0001 (9Z,12Z,15Z,18Z)-TTA + 0.0001 (9Z,12Z,15Z,18Z,21Z)-TPA + 0.0001 10,13,16,19-docosatetraenoic acid + 0.0001 10,13,16-docosatriynoic acid + 0.0001 12,15,18,21-tetracosatetraenoic acid + 0.0001 13,16,19-docosatrienoic acid + 0.0001 7-palmitoleic acid + 0.0001 8,11-eicosadienoic acid + 0.0001 9-eicosenoic acid + 0.0001 9-heptadecylenic acid + 0.0001 adrenic acid + 0.0082 arachidonate + 0.0001 behenic acid + 0.0001 cerotic acid + 0.0001 cis-cetoleic acid + 0.0001 cis-erucic acid + 0.0001 cis-gondoic acid + 0.0001 cis-vaccenic acid + 0.0041 DHA + 0.002 dihomo-gamma-linolenate + 0.0001 DPA + 0.0001 eicosanoate + 0.0001 elaidate + 0.001 EPA + 0.0001 gamma-linolenate + 0.0001 henicosanoic acid + 0.0001 lauric acid + 0.0001 lignocerate + 0.1535 linoleate + 0.0092 linolenate + 0.0001 margaric acid + 0.0001 mead acid + 0.0338 myristic acid + 0.0001 nervonic acid + 0.0001 nonadecylic acid + 0.3837 oleate + 0.0001 omega-3-arachidonic acid + 0.3015 palmitate + 0.0522 palmitolate + 0.0001 pentadecylic acid + 0.0001 physeteric acid + 0.046 stearate + 0.0001 stearidonic acid + 0.0001 tricosanoic acid + 0.0001 tridecylic acid + 0.0001 ximenic acid  (extracellular) Closed in the default model.

4. MAR00013, EC 3.1.1.34
   HDL → 20 cholesterol + 160 cholesterol-ester pool + HDL remnant  (extracellular)
   Genes: LPL Closed in the default model.

5. MAR00014, EC 3.1.1.34
   LDL → 680 cholesterol + 1515 cholesterol-ester pool + LDL remnant  (extracellular)
   Genes: LPL Closed in the default model.

6. MAR00477
   2 bile-PC pool + PC-LD pool + PE-LD pool → phospholipids extracellular pool  (extracellular) Closed in the default model.

7. MAR01185
   4(R)-hydroxy-dodec-(6Z)-enoate + CoA → (2E)-dodecenoyl-CoA + H+ + O2  (mitochondria)

8. MAR01227
   4(S)-hydroxy-dodec-(6Z)-enoate + CoA → (2E)-dodecenoyl-CoA + H+ + O2  (mitochondria)

9. MAR05233
   HDL remnant → 2 apoA1 + 30 H+ + 90 PC-LD pool + 25 PE-LD pool + 30 PS-LD pool + 75 SM pool  (lysosome) Closed in the default model.

10. MAR05234
   2 apoA1 + 20 cholesterol + 160 cholesterol-ester pool + 30 H+ + 90 PC-LD pool + 25 PE-LD pool + 30 PS-LD pool + 75 SM pool → HDL  (endoplasmic reticulum) Closed in the default model.

11. MAR05238
   LDL remnant → 25 2-lysolecithin pool + apoB100 + 110 CDP-diacylglycerol-LD-PI pool + 220 H+ + 425 PC-LD pool + 30 PE-LD pool + 160 SM pool  (lysosome)

12. MAR05239
   25 2-lysolecithin pool + apoB100 + 110 CDP-diacylglycerol-LD-PI pool + 680 cholesterol + 1515 cholesterol-ester pool + 220 H+ + 425 PC-LD pool + 30 PE-LD pool + 160 SM pool → LDL  (endoplasmic reticulum) Closed in the default model.

13. MAR05243
   VLDL remnant → 165 2-lysolecithin pool + apoB100 + 7 apoE + 500 cholesterol + 1645 cholesterol-ester pool + H+ + 2165 PC-LD pool + 185 PE-LD pool + PI pool + 755 SM pool  (lysosome)

14. cholesterol-ester pool formation and breakdown (MAR10037)
   cholesterol-ester pool ⇌ 0.0004 cholesterol-ester-10,13,16,19-docosa + 0.0004 cholesterol-ester-10,13,16-docosa + 0.0004 cholesterol-ester-10-hepta + 0.0004 cholesterol-ester-11,14,17-eico + 0.0004 cholesterol-ester-11,14-eicosa + 0.0004 cholesterol-ester-11-docose + 0.0004 cholesterol-ester-11-eico + 0.0004 cholesterol-ester-12,15,18,21-tetracosa + 0.0004 cholesterol-ester-13,16,19-doco + 0.0004 cholesterol-ester-13,16-docosa + 0.0004 cholesterol-ester-13-docose + 0.0004 cholesterol-ester-13-eicose + 0.0004 cholesterol-ester-13-octade + 0.0004 cholesterol-ester-15-tetra + 0.0278 cholesterol-ester-4,7,10,13,16,19-doco + 0.0038 cholesterol-ester-4,7,10,13,16-docosa + 0.0116 cholesterol-ester-5,8,11,14,17-eico + 0.0004 cholesterol-ester-5,8,11-eico + 0.0004 cholesterol-ester-5-tetra + 0.0004 cholesterol-ester-6,9,12,15,18,21-tetra + 0.0004 cholesterol-ester-6,9,12,15,18-tetraco + 0.0025 cholesterol-ester-6,9,12,15-octa + 0.0004 cholesterol-ester-6,9-octa + 0.0059 cholesterol-ester-7,10,13,16,19-docosa + 0.0014 cholesterol-ester-7,10,13,16-docosa + 0.0004 cholesterol-ester-7-hexa + 0.0004 cholesterol-ester-7-octade + 0.0004 cholesterol-ester-7-tetrade + 0.0115 cholesterol-ester-8,11,14,17-eico + 0.0004 cholesterol-ester-8,11-eico + 0.0004 cholesterol-ester-9,12,15,18,21-tetra + 0.0004 cholesterol-ester-9,12,15,18-tetraco + 0.0004 cholesterol-ester-9-eicose + 0.0004 cholesterol-ester-9-heptade + 0.0004 cholesterol-ester-9-octa + 0.0004 cholesterol-ester-9-tetrade + 0.1083 cholesterol-ester-arach + 0.025 cholesterol-ester-cis-vac + 0.0215 cholesterol-ester-dihomo-gamma + 0.0004 cholesterol-ester-docosa + 0.0004 cholesterol-ester-eico + 0.0029 cholesterol-ester-gamma-lin + 0.0004 cholesterol-ester-heneico + 0.0004 cholesterol-ester-hepta + 0.0004 cholesterol-ester-hexacosa + 0.0004 cholesterol-ester-hexecose + 0.0004 cholesterol-ester-laur + 0.1915 cholesterol-ester-lin + 0.0084 cholesterol-ester-linolen + 0.0133 cholesterol-ester-myrist + 0.0004 cholesterol-ester-nanode + 0.1545 cholesterol-ester-ol + 0.222 cholesterol-ester-palm + 0.0219 cholesterol-ester-palmn + 0.0004 cholesterol-ester-penta + 0.1498 cholesterol-ester-stea + 0.0004 cholesterol-ester-tetraco + 0.0004 cholesterol-ester-trico + 0.0004 cholesterol-ester-tridec  (lysosome)

15. MAR05244
   165 2-lysolecithin pool + apoB100 + 7 apoE + 500 cholesterol + 1645 cholesterol-ester pool + H+ + 2165 PC-LD pool + 185 PE-LD pool + PI pool + 755 SM pool + 10385 TAG-VLDL pool → VLDL  (endoplasmic reticulum) Closed in the default model.

16. MAR05247
   chylomicron remnant → 2-lysolecithin pool + apoB48 + apoE + 2 cholesterol + 3 cholesterol-ester pool + 2 H+ + PC-LD pool + PE-LD pool + PI pool + PS-LD pool + SM pool + 90 TAG-chylomicron pool  (lysosome)

17. MAR09022
   TAG-extraction → 0.5 TAG-chylomicron pool + 0.5 TAG-VLDL pool  (extracellular)

18. 1-acylglycerol-3-phosphate pool formation and breakdown (MAR10035)
   1-acylglycerol-3P pool ⇌ 0.0004 1-acylglycerol-3P-10,13,16,19-doco + 0.0004 1-acylglycerol-3P-10,13,16-docosa + 0.0004 1-acylglycerol-3P-10-heptade + 0.0004 1-acylglycerol-3P-11,14,17-eico + 0.0004 1-acylglycerol-3P-11,14-eicosa + 0.0004 1-acylglycerol-3P-11-docose + 0.0004 1-acylglycerol-3P-11-eico + 0.0004 1-acylglycerol-3P-12,15,18,21-tetra + 0.0004 1-acylglycerol-3P-13,16,19-doco + 0.0004 1-acylglycerol-3P-13,16-docosa + 0.0004 1-acylglycerol-3P-13-docose + 0.0004 1-acylglycerol-3P-13-eicose + 0.0004 1-acylglycerol-3P-13-octade + 0.0004 1-acylglycerol-3P-15-tetra + 0.0278 1-acylglycerol-3P-4,7,10,13,16,19-doco + 0.0038 1-acylglycerol-3P-4,7,10,13,16-docosa + 0.0116 1-acylglycerol-3P-5,8,11,14,17-eico + 0.0004 1-acylglycerol-3P-5,8,11-eico + 0.0004 1-acylglycerol-3P-5-tetrade + 0.0004 1-acylglycerol-3P-6,9,12,15,18,21-tetra + 0.0004 1-acylglycerol-3P-6,9,12,15,18-tetraco + 0.0025 1-acylglycerol-3P-6,9,12,15-octa + 0.0004 1-acylglycerol-3P-6,9-octa + 0.0059 1-acylglycerol-3P-7,10,13,16,19-docosa + 0.0014 1-acylglycerol-3P-7,10,13,16-docosa + 0.0004 1-acylglycerol-3P-7-hexade + 0.0004 1-acylglycerol-3P-7-octade + 0.0004 1-acylglycerol-3P-7-tetrade + 0.0115 1-acylglycerol-3P-8,11,14,17-eico + 0.0004 1-acylglycerol-3P-8,11-eico + 0.0004 1-acylglycerol-3P-9,12,15,18,21-tetra + 0.0004 1-acylglycerol-3P-9,12,15,18-tetraco + 0.0004 1-acylglycerol-3P-9-eicose + 0.0004 1-acylglycerol-3P-9-heptade + 0.0004 1-acylglycerol-3P-9-octade + 0.0004 1-acylglycerol-3P-9-tetrade + 0.1083 1-acylglycerol-3P-arach + 0.025 1-acylglycerol-3P-cis-vac + 0.0215 1-acylglycerol-3P-dihomo-gamma + 0.0004 1-acylglycerol-3P-docosa + 0.0004 1-acylglycerol-3P-eico + 0.0029 1-acylglycerol-3P-gamma-lin + 0.0004 1-acylglycerol-3P-heneico + 0.0004 1-acylglycerol-3P-heptade + 0.0004 1-acylglycerol-3P-hexacosa + 0.0004 1-acylglycerol-3P-hexecose + 0.0004 1-acylglycerol-3P-laur + 0.1915 1-acylglycerol-3P-lin + 0.0084 1-acylglycerol-3P-linolen + 0.0133 1-acylglycerol-3P-myrist + 0.0004 1-acylglycerol-3P-nanode + 0.1545 1-acylglycerol-3P-ol + 0.222 1-acylglycerol-3P-palm + 0.0219 1-acylglycerol-3P-palmn + 0.0004 1-acylglycerol-3P-pentade + 0.1498 1-acylglycerol-3P-stea + 0.0004 1-acylglycerol-3P-tetraco + 0.0004 1-acylglycerol-3P-trico + 0.0004 1-acylglycerol-3P-tridec  (cytosol)

19. MAR00561
   0.0001 1-acylglycerol-3P-10,13,16,19-doco + 0.0001 1-acylglycerol-3P-10,13,16-docosa + 0.0001 1-acylglycerol-3P-10-heptade + 0.0001 1-acylglycerol-3P-11,14,17-eico + 0.0001 1-acylglycerol-3P-11,14-eicosa + 0.0001 1-acylglycerol-3P-11-docose + 0.0001 1-acylglycerol-3P-11-eico + 0.0001 1-acylglycerol-3P-12,15,18,21-tetra + 0.0001 1-acylglycerol-3P-13,16,19-doco + 0.0001 1-acylglycerol-3P-13,16-docosa + 0.0001 1-acylglycerol-3P-13-docose + 0.0001 1-acylglycerol-3P-13-eicose + 0.0001 1-acylglycerol-3P-13-octade + 0.0001 1-acylglycerol-3P-15-tetra + 0.0081 1-acylglycerol-3P-4,7,10,13,16,19-doco + 0.0016 1-acylglycerol-3P-4,7,10,13,16-docosa + 0.0003 1-acylglycerol-3P-5,8,11,14,17-eico + 0.0001 1-acylglycerol-3P-5,8,11-eico + 0.0001 1-acylglycerol-3P-5-tetrade + 0.0001 1-acylglycerol-3P-6,9,12,15,18,21-tetra + 0.0001 1-acylglycerol-3P-6,9,12,15,18-tetraco + 0.0025 1-acylglycerol-3P-6,9,12,15-octa + 0.0001 1-acylglycerol-3P-6,9-octa + 0.0018 1-acylglycerol-3P-7,10,13,16,19-docosa + 0.0032 1-acylglycerol-3P-7,10,13,16-docosa + 0.0229 1-acylglycerol-3P-7-hexade + 0.0001 1-acylglycerol-3P-7-octade + 0.0001 1-acylglycerol-3P-7-tetrade + 0.0001 1-acylglycerol-3P-8,11,14,17-eico + 0.0001 1-acylglycerol-3P-8,11-eico + 0.0001 1-acylglycerol-3P-9,12,15,18,21-tetra + 0.0001 1-acylglycerol-3P-9,12,15,18-tetraco + 0.0001 1-acylglycerol-3P-9-eicose + 0.0001 1-acylglycerol-3P-9-heptade + 0.0001 1-acylglycerol-3P-9-octade + 0.0001 1-acylglycerol-3P-9-tetrade + 0.0521 1-acylglycerol-3P-arach + 0.0217 1-acylglycerol-3P-cis-vac + 0.0023 1-acylglycerol-3P-dihomo-gamma + 0.0001 1-acylglycerol-3P-docosa + 0.0001 1-acylglycerol-3P-eico + 0.003 1-acylglycerol-3P-gamma-lin + 0.0001 1-acylglycerol-3P-heneico + 0.0001 1-acylglycerol-3P-heptade + 0.0001 1-acylglycerol-3P-hexacosa + 0.0001 1-acylglycerol-3P-hexecose + 0.0001 1-acylglycerol-3P-laur + 0.281 1-acylglycerol-3P-lin + 0.0119 1-acylglycerol-3P-linolen + 0.0024 1-acylglycerol-3P-myrist + 0.0001 1-acylglycerol-3P-nanode + 0.4226 1-acylglycerol-3P-ol + 0.12 1-acylglycerol-3P-palm + 0.0001 1-acylglycerol-3P-palmn + 0.0001 1-acylglycerol-3P-pentade + 0.0384 1-acylglycerol-3P-stea + 0.0001 1-acylglycerol-3P-tetraco + 0.0001 1-acylglycerol-3P-trico + 0.0001 1-acylglycerol-3P-tridec → 1-acylglycerol-3P-bile-PC pool  (cytosol)
   Evidence: PMID 3111757

20. acyl-CoA pool formation and breakdown (MAR10036)
   acyl-CoA pool → 0.0004 (10Z)-heptadecenoyl-CoA + 0.0004 (11Z)-docosenoyl-CoA + 0.0004 (11Z)-eicosenoyl-CoA + 0.0004 (11Z,14Z)-eicosadienoyl-CoA + 0.0004 (11Z,14Z,17Z)-eicosatrienoyl-CoA + 0.0004 (13Z)-docosenoyl-CoA + 0.0004 (13Z)-eicosenoyl-CoA + 0.0004 (13Z)-octadecenoyl-CoA + 0.0004 (13Z,16Z)-docosadienoyl-CoA + 0.0004 (15Z)-tetracosenoyl-CoA + 0.0038 (4Z,7Z,10Z,13Z,16Z)-docosapentaenoyl-CoA + 0.0278 (4Z,7Z,10Z,13Z,16Z,19Z)-docosahexaenoyl-CoA + 0.0004 (5Z,8Z,11Z)-eicosatrienoyl-CoA + 0.0116 (5Z,8Z,11Z,14Z,17Z)-eicosapentaenoyl-CoA + 0.0004 (6Z,9Z)-octadecadienoyl-CoA + 0.0025 (6Z,9Z,12Z,15Z)-octadecatetraenoyl-CoA + 0.0004 (6Z,9Z,12Z,15Z,18Z)-tetracosapentaenoyl-CoA + 0.0004 (6Z,9Z,12Z,15Z,18Z,21Z)-tetracosahexaenoyl-CoA + 0.0004 (7Z)-octadecenoyl-CoA + 0.0004 (7Z)-tetradecenoyl-CoA + 0.0014 (7Z,10Z,13Z,16Z)-docosatetraenoyl-CoA + 0.0059 (7Z,10Z,13Z,16Z,19Z)-docosapentaenoyl-CoA + 0.0004 (8Z,11Z)-eicosadienoyl-CoA + 0.0115 (8Z,11Z,14Z,17Z)-eicosatetraenoyl-CoA + 0.0004 (9E)-octadecenoyl-CoA + 0.0004 (9E)-tetradecenoyl-CoA + 0.0004 (9Z,12Z,15Z,18Z)-tetracosatetraenoyl-CoA + 0.0004 (9Z,12Z,15Z,18Z,21Z)-tetracosapentaenoyl-CoA + 0.0004 10,13,16,19-docosatetraenoyl-CoA + 0.0004 10,13,16-docosatrienoyl-CoA + 0.0004 12,15,18,21-tetracosatetraenoyl-CoA + 0.0004 13,16,19-docosatrienoyl-CoA + 0.0004 5-tetradecenoyl-CoA + 0.0004 7-hexadecenoyl-CoA + 0.0004 9-eicosenoyl-CoA + 0.0004 9-heptadecenoyl-CoA + 0.1083 arachidonyl-CoA + 0.025 cis-vaccenoyl-CoA + 0.0215 dihomo-gamma-linolenoyl-CoA + 0.0004 docosanoyl-CoA + 0.0004 eicosanoyl-CoA + 0.0029 gamma-linolenoyl-CoA + 0.0004 heneicosanoyl-CoA + 0.0004 heptadecanoyl-CoA + 0.0004 hexacosanoyl-CoA + 0.0004 hexacosenoyl-CoA + 0.0004 lauroyl-CoA + 0.0084 linolenoyl-CoA + 0.1915 linoleoyl-CoA + 0.0133 myristoyl-CoA + 0.0004 nonadecanoyl-CoA + 0.1545 oleoyl-CoA + 0.0219 palmitoleoyl-CoA + 0.222 palmitoyl-CoA + 0.0004 pentadecanoyl-CoA + 0.1498 stearoyl-CoA + 0.0004 tetracosanoyl-CoA + 0.0004 tricosanoyl-CoA + 0.0004 tridecanoyl-CoA  (cytosol) Closed in the default model.

21. MAR00553
   0.0001 (10Z)-heptadecenoyl-CoA + 0.0001 (11Z)-docosenoyl-CoA + 0.0001 (11Z)-eicosenoyl-CoA + 0.0001 (11Z,14Z)-eicosadienoyl-CoA + 0.0001 (11Z,14Z,17Z)-eicosatrienoyl-CoA + 0.0001 (13Z)-docosenoyl-CoA + 0.0001 (13Z)-eicosenoyl-CoA + 0.0001 (13Z)-octadecenoyl-CoA + 0.0001 (13Z,16Z)-docosadienoyl-CoA + 0.0001 (15Z)-tetracosenoyl-CoA + 0.0016 (4Z,7Z,10Z,13Z,16Z)-docosapentaenoyl-CoA + 0.0081 (4Z,7Z,10Z,13Z,16Z,19Z)-docosahexaenoyl-CoA + 0.0001 (5Z,8Z,11Z)-eicosatrienoyl-CoA + 0.0003 (5Z,8Z,11Z,14Z,17Z)-eicosapentaenoyl-CoA + 0.0001 (6Z,9Z)-octadecadienoyl-CoA + 0.0025 (6Z,9Z,12Z,15Z)-octadecatetraenoyl-CoA + 0.0001 (6Z,9Z,12Z,15Z,18Z)-tetracosapentaenoyl-CoA + 0.0001 (6Z,9Z,12Z,15Z,18Z,21Z)-tetracosahexaenoyl-CoA + 0.0001 (7Z)-octadecenoyl-CoA + 0.0001 (7Z)-tetradecenoyl-CoA + 0.0032 (7Z,10Z,13Z,16Z)-docosatetraenoyl-CoA + 0.0018 (7Z,10Z,13Z,16Z,19Z)-docosapentaenoyl-CoA + 0.0001 (8Z,11Z)-eicosadienoyl-CoA + 0.0001 (8Z,11Z,14Z,17Z)-eicosatetraenoyl-CoA + 0.0001 (9E)-octadecenoyl-CoA + 0.0001 (9E)-tetradecenoyl-CoA + 0.0001 (9Z,12Z,15Z,18Z)-tetracosatetraenoyl-CoA + 0.0001 (9Z,12Z,15Z,18Z,21Z)-tetracosapentaenoyl-CoA + 0.0001 10,13,16,19-docosatetraenoyl-CoA + 0.0001 10,13,16-docosatrienoyl-CoA + 0.0001 12,15,18,21-tetracosatetraenoyl-CoA + 0.0001 13,16,19-docosatrienoyl-CoA + 0.0001 5-tetradecenoyl-CoA + 0.0229 7-hexadecenoyl-CoA + 0.0001 9-eicosenoyl-CoA + 0.0001 9-heptadecenoyl-CoA + 0.0521 arachidonyl-CoA + 0.0217 cis-vaccenoyl-CoA + 0.0023 dihomo-gamma-linolenoyl-CoA + 0.0001 docosanoyl-CoA + 0.0001 eicosanoyl-CoA + 0.003 gamma-linolenoyl-CoA + 0.0001 heneicosanoyl-CoA + 0.0001 heptadecanoyl-CoA + 0.0001 hexacosanoyl-CoA + 0.0001 hexacosenoyl-CoA + 0.0001 lauroyl-CoA + 0.0119 linolenoyl-CoA + 0.281 linoleoyl-CoA + 0.0024 myristoyl-CoA + 0.0001 nonadecanoyl-CoA + 0.4226 oleoyl-CoA + 0.0001 palmitoleoyl-CoA + 0.12 palmitoyl-CoA + 0.0001 pentadecanoyl-CoA + 0.0384 stearoyl-CoA + 0.0001 tetracosanoyl-CoA + 0.0001 tricosanoyl-CoA + 0.0001 tridecanoyl-CoA → acyl-CoA-bile-PC pool  (cytosol)
   Evidence: PMID 3111757

22. cholesterol-ester pool formation and breakdown (MAR10038)
   cholesterol-ester pool ⇌ 0.0004 cholesterol-ester-10,13,16,19-docosa + 0.0004 cholesterol-ester-10,13,16-docosa + 0.0004 cholesterol-ester-10-hepta + 0.0004 cholesterol-ester-11,14,17-eico + 0.0004 cholesterol-ester-11,14-eicosa + 0.0004 cholesterol-ester-11-docose + 0.0004 cholesterol-ester-11-eico + 0.0004 cholesterol-ester-12,15,18,21-tetracosa + 0.0004 cholesterol-ester-13,16,19-doco + 0.0004 cholesterol-ester-13,16-docosa + 0.0004 cholesterol-ester-13-docose + 0.0004 cholesterol-ester-13-eicose + 0.0004 cholesterol-ester-13-octade + 0.0004 cholesterol-ester-15-tetra + 0.0278 cholesterol-ester-4,7,10,13,16,19-doco + 0.0038 cholesterol-ester-4,7,10,13,16-docosa + 0.0116 cholesterol-ester-5,8,11,14,17-eico + 0.0004 cholesterol-ester-5,8,11-eico + 0.0004 cholesterol-ester-5-tetra + 0.0004 cholesterol-ester-6,9,12,15,18,21-tetra + 0.0004 cholesterol-ester-6,9,12,15,18-tetraco + 0.0025 cholesterol-ester-6,9,12,15-octa + 0.0004 cholesterol-ester-6,9-octa + 0.0059 cholesterol-ester-7,10,13,16,19-docosa + 0.0014 cholesterol-ester-7,10,13,16-docosa + 0.0004 cholesterol-ester-7-hexa + 0.0004 cholesterol-ester-7-octade + 0.0004 cholesterol-ester-7-tetrade + 0.0115 cholesterol-ester-8,11,14,17-eico + 0.0004 cholesterol-ester-8,11-eico + 0.0004 cholesterol-ester-9,12,15,18,21-tetra + 0.0004 cholesterol-ester-9,12,15,18-tetraco + 0.0004 cholesterol-ester-9-eicose + 0.0004 cholesterol-ester-9-heptade + 0.0004 cholesterol-ester-9-octa + 0.0004 cholesterol-ester-9-tetrade + 0.1083 cholesterol-ester-arach + 0.025 cholesterol-ester-cis-vac + 0.0215 cholesterol-ester-dihomo-gamma + 0.0004 cholesterol-ester-docosa + 0.0004 cholesterol-ester-eico + 0.0029 cholesterol-ester-gamma-lin + 0.0004 cholesterol-ester-heneico + 0.0004 cholesterol-ester-hepta + 0.0004 cholesterol-ester-hexacosa + 0.0004 cholesterol-ester-hexecose + 0.0004 cholesterol-ester-laur + 0.1915 cholesterol-ester-lin + 0.0084 cholesterol-ester-linolen + 0.0133 cholesterol-ester-myrist + 0.0004 cholesterol-ester-nanode + 0.1545 cholesterol-ester-ol + 0.222 cholesterol-ester-palm + 0.0219 cholesterol-ester-palmn + 0.0004 cholesterol-ester-penta + 0.1498 cholesterol-ester-stea + 0.0004 cholesterol-ester-tetraco + 0.0004 cholesterol-ester-trico + 0.0004 cholesterol-ester-tridec  (endoplasmic reticulum)

23. MAR00031
   0.19 1,2-diacylglycerol-LD-TAG pool + 0.0014 1-acyl-PE pool + 0.0024 1-radyl-2-acyl-sn-glycero-3-phosphocholine + 0.0006 2-lysolecithin pool + 0.005 cholesterol + 0.34 cholesterol-ester pool + 0.0008 O-1-alk-1-enyl-2-acyl-sn-glycero-3-phosphoethanolamine + 0.0092 PC-LD pool + 0.0034 PE-LD pool + 0.0016 PI pool + 0.0002 PS-LD pool + 0.0004 SM pool + 0.44 TAG-LD pool + 0.005 fatty acid pool → lipid droplet  (cytosol)
   Genes: PLIN3 or FITM1 or PLIN2 or PLIN1 or PLIN4 or BSCL2 or CIDEA or FITM2 Closed in the default model.

24. MAR00032
   lipid droplet → 0.19 1,2-diacylglycerol-LD-TAG pool + 0.0014 1-acyl-PE pool + 0.0024 1-radyl-2-acyl-sn-glycero-3-phosphocholine + 0.0006 2-lysolecithin pool + 0.005 cholesterol + 0.34 cholesterol-ester pool + 0.0008 O-1-alk-1-enyl-2-acyl-sn-glycero-3-phosphoethanolamine + 0.0092 PC-LD pool + 0.0034 PE-LD pool + 0.0016 PI pool + 0.0002 PS-LD pool + 0.0004 SM pool + 0.44 TAG-LD pool + 0.005 fatty acid pool  (cytosol)
   Genes: PRKACA or PRKACB or PRKACG or FABP4 or PPP1CA or PPP1CC or PPP1CB Closed in the default model.

25. Fatty acid pool formation and breakdown (MAR10033)
   fatty acid pool → 0.0004 (10Z)-heptadecenoic acid + 0.0004 (11Z,14Z)-eicosadienoic acid + 0.0004 (11Z,14Z,17Z)-eicosatrienoic acid + 0.0004 (13Z)-eicosenoic acid + 0.0004 (13Z)-octadecenoic acid + 0.0004 (13Z,16Z)-docosadienoic acid + 0.0038 (4Z,7Z,10Z,13Z,16Z)-DPA + 0.0004 (6Z,9Z)-octadecadienoic acid + 0.0004 (6Z,9Z,12Z,15Z,18Z)-TPA + 0.0004 (6Z,9Z,12Z,15Z,18Z,21Z)-THA + 0.0004 (7Z)-octadecenoic acid + 0.0004 (7Z)-tetradecenoic acid + 0.0004 (9E)-tetradecenoic acid + 0.0004 (9Z,12Z,15Z,18Z)-TTA + 0.0004 (9Z,12Z,15Z,18Z,21Z)-TPA + 0.0004 10,13,16,19-docosatetraenoic acid + 0.0004 10,13,16-docosatriynoic acid + 0.0004 12,15,18,21-tetracosatetraenoic acid + 0.0004 13,16,19-docosatrienoic acid + 0.0004 7-palmitoleic acid + 0.0004 8,11-eicosadienoic acid + 0.0004 9-eicosenoic acid + 0.0004 9-heptadecylenic acid + 0.0014 adrenic acid + 0.1083 arachidonate + 0.0004 behenic acid + 0.0004 cerotic acid + 0.0004 cis-cetoleic acid + 0.0004 cis-erucic acid + 0.0004 cis-gondoic acid + 0.025 cis-vaccenic acid + 0.0278 DHA + 0.0215 dihomo-gamma-linolenate + 0.0059 DPA + 0.0004 eicosanoate + 0.0004 elaidate + 0.0116 EPA + 0.0029 gamma-linolenate + 0.0004 henicosanoic acid + 0.0004 lauric acid + 0.0004 lignocerate + 0.1915 linoleate + 0.0084 linolenate + 0.0004 margaric acid + 0.0004 mead acid + 0.0133 myristic acid + 0.0004 nervonic acid + 0.0004 nonadecylic acid + 0.1545 oleate + 0.0115 omega-3-arachidonic acid + 0.222 palmitate + 0.0219 palmitolate + 0.0004 pentadecylic acid + 0.0004 physeteric acid + 0.1498 stearate + 0.0025 stearidonic acid + 0.0004 tricosanoic acid + 0.0004 tridecylic acid + 0.0004 ximenic acid  (cytosol) Closed in the default model.